Amino Acid Metabolism in Megamonas hypermegale DSM 1672
Subsystem of EMBL GEMs Megamonas hypermegale DSM 1672, a genome-scale metabolic model of Megamonas hypermegale DSM 1672. It holds 6 reactions and 5 genes.
The model file names no subsystems; reactions are grouped by the subsystem or pathway that their identifiers have in BiGG, VMH, KEGG or MetaCyc, so a group may be only a fragment of its pathway.

reaction | equation | compartment | EC | gene rule | PMID
L-alanine dehydrogenase | L-Alanine + H2O + NAD+ → H+ + NADH + Ammonium + Pyruvate | cytosol | 1.4.1.1 | ald | -
Carboxyspermidine dehydrogenase | L-Aspartate 4-semialdehyde + H+ + NADPH + Putrescine → H2O + NADP+ + Carboxyspermidine | cytosol | 1.5.1.43 | CKV65_RS01710 | -
Carboxynorspermidine decarboxylase | H+ + Carboxyspermidine → CO2 + Spermidine | cytosol | 4.1.1.96 | nspC | -
LL-diaminopimelate aminotransferase | LL-2,6-Diaminoheptanedioate + 2-Oxoglutarate → L-Glutamate + H+ + H2O + 2,3,4,5-Tetrahydrodipicolinate | cytosol | 2.6.1.83 | CKV65_RS02675 | -
Ornithine transacetylase | N2-Acetyl-L-ornithine + L-Glutamate ⇌ N-Acetyl-L-glutamate + Ornithine | cytosol | 2.3.1.35 | argJ | -
Pyridoxal-5-phosphate synthase | Glyceraldehyde 3-phosphate + L-Glutamine + Alpha-D-Ribose 5-phosphate → L-Glutamate + H+ + 3 H2O + Phosphate + Pyridoxal 5'-phosphate | cytosol | - | - | -